Cecum.out.p_ctg.gfa.seq.fa.len.linear.fa.bin.762 (ParkinsonLab/ChickenGIT_modeling): dipicolinate biosynthesis
Organism: an organism or community that the file does not name
3 reactions and 3 genes.

reaction | equation | compartment | EC | gene rule | PMID
ATP:L-aspartate 4-phosphotransferase | ATP + L-Aspartate <-> ADP + 4-Phospho-L-aspartate | cytosol | 2.7.2.4 | sequence_2_980513_981700 | -
L-Aspartate-4-semialdehyde:NADP+ oxidoreductase (phosphorylating) | Phosphate + NADP + L-Aspartate4-semialdehyde <-> H+ + NADPH + 4-Phospho-L-aspartate | cytosol | 1.2.1.11 | sequence_2_1149860_1150837 | -
L-Aspartate-4-semialdehyde hydro-lyase (adding pyruvate and cyclizing) | Pyruvate + L-Aspartate4-semialdehyde -> H2O + H+ + (2S,4S)-4-Hydroxy-2,3,4,5-tetrahydrodipicolinate | cytosol | 4.3.3.7, 4.2.1.52 | sequence_1_687227_686358 | -

Genes: sequence_2_980513_981700, sequence_2_1149860_1150837, sequence_1_687227_686358